Valine, leucine and isoleucine biosynthesis in Lactobacillus salivarius (strain UCC118)
Subsystem of Path2Models BMID000000141757, a genome-scale metabolic model of Lactobacillus salivarius (strain UCC118). It holds 12 reactions and 4 genes.
The model assigns no subsystems; reactions are grouped by the KEGG pathway of their KEGG reaction, so a group may be only a fragment of its pathway. Arrows are two-way because the pipeline did not curate directions.

1. 2,3-Dihydroxy-3-methylbutanoate hydro-lyase (MNXR1535_i), EC 4.2.1.9
   2,3-dihydroxy-3-methylbutanoate <-> H2O + 3-methyl-2-oxobutanoate  (intracellular)

2. L-Valine:2-oxoglutarate aminotransferase (MNXR32586_i), EC 2.6.1.42, 2.6.1.6
   3-methyl-2-oxobutanoate + L-glutamate <-> L-valine zwitterion + 2-oxoglutarate  (intracellular)
   Genes: LSL_0063 or MetaCyc_GJDJ_68_MONOMER

3. L-Isoleucine:2-oxoglutarate aminotransferase (MNXR31743_i), EC 2.6.1.42, 2.6.1.67
   2-oxoglutarate + L-isoleucine zwitterion <-> (S)-3-methyl-2-oxovalerate + L-glutamate  (intracellular)
   Genes: LSL_0063 or MetaCyc_GJDJ_68_MONOMER

4. L-Isoleucine:NAD+ oxidoreductase(deaminating) (MNXR14982_i), EC 1.4.1.9
   H2O + L-isoleucine zwitterion + NAD(+) <-> H(+) + NADH(2-) + NH4(+) + (S)-3-methyl-2-oxovalerate  (intracellular)
   Genes: LSL_0063

5. (R)-2,3-Dihydroxy-3-methylpentanoate hydro-lyase (MNXR1536_i), EC 4.2.1.9
   H2O + (S)-3-methyl-2-oxovalerate <-> (2R,3R)-2,3-dihydroxy-3-methylpentanoate  (intracellular)

6. L-leucine:NAD+ oxidoreductase (deaminating) (MNXR5732_i), EC 1.4.1.9
   H(+) + NADH(2-) + NH4(+) + 4-methyl-2-oxopentanoate <-> L-leucine zwitterion + H2O + NAD(+)  (intracellular)
   Genes: LSL_0063

7. L-Leucine:2-oxoglutarate aminotransferase (MNXR31792_i), EC 2.6.1.42, 2.6.1.6, 2.6.1.67
   4-methyl-2-oxopentanoate + L-glutamate <-> L-leucine zwitterion + 2-oxoglutarate  (intracellular)
   Genes: LSL_0063 or MetaCyc_GJDJ_68_MONOMER

8. L-Valine:NAD+ oxidoreductase(deaminating) (MNXR14818_i), EC 1.4.1.23, 1.4.1.9
   H(+) + NADH(2-) + NH4(+) + 3-methyl-2-oxobutanoate <-> L-valine zwitterion + H2O + NAD(+)  (intracellular)
   Genes: LSL_0063

9. L-Valine:pyruvate aminotransferase (MNXR5342_i), EC 2.6.1.66
   3-methyl-2-oxobutanoate + L-alanine zwitterion <-> L-valine zwitterion + pyruvate  (intracellular)
   Genes: LSL_0063

10. pyruvate:2-oxobutanoate acetaldehydetransferase (decarboxylating) (MNXR385_i), EC 2.2.1.6, 4.1.3.18
   H(+) + 2-oxobutanoate + pyruvate <-> (S)-2-hydroxy-2-ethyl-3-oxobutanoate + CO(2)  (intracellular)
   Genes: LSL_0186 or MetaCyc_GJDJ_193_MONOMER

11. pyruvate:pyruvate acetaldehydetransferase (decarboxylating) (MNXR392_i), EC 2.2.1.6, 4.1.3.18
   H(+) + 2 pyruvate <-> CO(2) + 2-acetyllactate  (intracellular)
   Genes: LSL_0186 or MetaCyc_GJDJ_193_MONOMER

12. L-threonine ammonia-lyase (2-oxobutanoate-forming) (MNXR5058_i), EC 4.3.1.19
   NH4(+) + 2-oxobutanoate <-> L-threonine zwitterion  (intracellular)